Pathway: Biosynthesis of secondary metabolites - Pseudoalteromonas maricaloris SCSIO 43202 (part 1 of 3)
KEGG pathway pfli01110
Organism: Pseudoalteromonas maricaloris SCSIO 43202 (Prokaryotes > Bacteria > other Gammaproteobacteria > Pseudoalteromonas)
Derived from the reference map by orthology, which does not show that the pathway is active here.
Class: Pathway map

Valine/isoleucine biosynthesis, pyruvate => valine / 2-oxobutanoate => isoleucine (module M00019, complete in this genome):
(1) Pyruvate <=> (S)-2-Acetolactate. (S)-2-Acetolactate + CO2 <=> 2 Pyruvate (R00226, EC 2.2.1.6). Catalysed by acetolactate synthase I/II/III large subunit: CTT31_01315, CTT31_21200; acetolactate synthase I/III small subunit: CTT31_21205; acetolactate synthase II small subunit: CTT31_01320.
(2) (S)-2-Acetolactate <=> 3-Hydroxy-3-methyl-2-oxobutanoic acid (R05071, EC 1.1.1.86). Catalysed by ketol-acid reductoisomerase: CTT31_10840.
(3) 3-Hydroxy-3-methyl-2-oxobutanoic acid <=> (R)-2,3-Dihydroxy-3-methylbutanoate. (R)-2,3-Dihydroxy-3-methylbutanoate + NADP+ <=> 3-Hydroxy-3-methyl-2-oxobutanoic acid + NADPH + H+ (R04440, EC 1.1.1.86). Catalysed by ketol-acid reductoisomerase: CTT31_10840.
Alternative to steps 2-3: (S)-2-Acetolactate => (R)-2,3-Dihydroxy-3-methylbutanoate. (R)-2,3-Dihydroxy-3-methylbutanoate + NADP+ <=> (S)-2-Acetolactate + NADPH + H+ (R04439, EC 1.1.1.86). Catalysed by ketol-acid reductoisomerase: CTT31_10840.
(4) (R)-2,3-Dihydroxy-3-methylbutanoate <=> 3-Methyl-2-oxobutanoic acid. (R)-2,3-Dihydroxy-3-methylbutanoate <=> 3-Methyl-2-oxobutanoic acid + H2O (R04441, EC 4.2.1.9). Catalysed by dihydroxy-acid dehydratase: CTT31_01330.
(5) 3-Methyl-2-oxobutanoic acid <=> L-Valine. L-Valine + 2-Oxoglutarate <=> 3-Methyl-2-oxobutanoic acid + L-Glutamate (R01214, EC 2.6.1.42). Catalysed by branched-chain amino acid aminotransferase: CTT31_01325, CTT31_07295.
(6) New starting compound: 2-Oxobutanoate <=> (S)-2-Aceto-2-hydroxybutanoate. Pyruvate + 2-Oxobutanoate <=> (S)-2-Aceto-2-hydroxybutanoate + CO2 (R08648, EC 2.2.1.6). Catalysed by acetolactate synthase I/II/III large subunit: CTT31_01315, CTT31_21200; acetolactate synthase I/III small subunit: CTT31_21205; acetolactate synthase II small subunit: CTT31_01320.
(7) (S)-2-Aceto-2-hydroxybutanoate <=> (R)-3-Hydroxy-3-methyl-2-oxopentanoate (R05069, EC 1.1.1.86). Catalysed by ketol-acid reductoisomerase: CTT31_10840.
(8) (R)-3-Hydroxy-3-methyl-2-oxopentanoate <=> (R)-2,3-Dihydroxy-3-methylpentanoate. (R)-2,3-Dihydroxy-3-methylpentanoate + NADP+ <=> (R)-3-Hydroxy-3-methyl-2-oxopentanoate + NADPH + H+ (R05068, EC 1.1.1.86). Catalysed by ketol-acid reductoisomerase: CTT31_10840.
(9) (R)-2,3-Dihydroxy-3-methylpentanoate <=> (S)-3-Methyl-2-oxopentanoic acid. (R)-2,3-Dihydroxy-3-methylpentanoate <=> (S)-3-Methyl-2-oxopentanoic acid + H2O (R05070, EC 4.2.1.9). Catalysed by dihydroxy-acid dehydratase: CTT31_01330.
(10) (S)-3-Methyl-2-oxopentanoic acid <=> L-Isoleucine. L-Isoleucine + 2-Oxoglutarate <=> (S)-3-Methyl-2-oxopentanoic acid + L-Glutamate (R02199, EC 2.6.1.42). Catalysed by branched-chain amino acid aminotransferase: CTT31_01325, CTT31_07295.

Histidine biosynthesis, PRPP => histidine (module M00026, complete in this genome):
(1) 5-Phospho-alpha-D-ribose 1-diphosphate <=> 1-(5-Phospho-D-ribosyl)-ATP. 1-(5-Phospho-D-ribosyl)-ATP + Diphosphate <=> ATP + 5-Phospho-alpha-D-ribose 1-diphosphate (R01071, EC 2.4.2.17). Catalysed by ATP phosphoribosyltransferase: CTT31_21100.
(2) 1-(5-Phospho-D-ribosyl)-ATP <=> Phosphoribosyl-AMP. 1-(5-Phospho-D-ribosyl)-ATP + H2O <=> Phosphoribosyl-AMP + Diphosphate (R04035, EC 3.6.1.31). Catalysed by phosphoribosyl-AMP cyclohydrolase / phosphoribosyl-ATP pyrophosphohydrolase: CTT31_21135.
(3) Phosphoribosyl-AMP <=> 5-(5-Phospho-D-ribosylaminoformimino)-1-(5-phosphoribosyl)-imidazole-4-carboxamide. Phosphoribosyl-AMP + H2O <=> 5-(5-Phospho-D-ribosylaminoformimino)-1-(5-phosphoribosyl)-imidazole-4-carboxamide (R04037, EC 3.5.4.19). Catalysed by phosphoribosyl-AMP cyclohydrolase / phosphoribosyl-ATP pyrophosphohydrolase: CTT31_21135.
(4) 5-(5-Phospho-D-ribosylaminoformimino)-1-(5-phosphoribosyl)-imidazole-4-carboxamide <=> N-(5'-Phospho-D-1'-ribulosylformimino)-5-amino-1-(5''-phospho-D-ribosyl)-4-imidazolecarboxamide (R04640, EC 5.3.1.16). Catalysed by phosphoribosylformimino-5-aminoimidazole carboxamide ribotide isomerase: CTT31_21125.
(5) N-(5'-Phospho-D-1'-ribulosylformimino)-5-amino-1-(5''-phospho-D-ribosyl)-4-imidazolecarboxamide <=> D-erythro-1-(Imidazol-4-yl)glycerol 3-phosphate. N-(5'-Phospho-D-1'-ribulosylformimino)-5-amino-1-(5''-phospho-D-ribosyl)-4-imidazolecarboxamide + L-Glutamine <=> D-erythro-1-(Imidazol-4-yl)glycerol 3-phosphate + 1-(5'-Phosphoribosyl)-5-amino-4-imidazolecarboxamide + L-Glutamate (R04558, EC 4.3.2.10). Catalysed by imidazole glycerol-phosphate synthase subunit HisF: CTT31_21130; imidazole glycerol-phosphate synthase subunit HisH: hisH (CTT31_21120).
(6) D-erythro-1-(Imidazol-4-yl)glycerol 3-phosphate <=> 3-(Imidazol-4-yl)-2-oxopropyl phosphate. D-erythro-1-(Imidazol-4-yl)glycerol 3-phosphate <=> 3-(Imidazol-4-yl)-2-oxopropyl phosphate + H2O (R03457, EC 4.2.1.19). Catalysed by imidazoleglycerol-phosphate dehydratase / histidinol-phosphatase: CTT31_21115.
(7) 3-(Imidazol-4-yl)-2-oxopropyl phosphate <=> L-Histidinol phosphate. L-Histidinol phosphate + 2-Oxoglutarate <=> 3-(Imidazol-4-yl)-2-oxopropyl phosphate + L-Glutamate (R03243, EC 2.6.1.9). Catalysed by histidinol-phosphate aminotransferase: hisC (CTT31_11280), CTT31_21110.
(8) L-Histidinol phosphate <=> L-Histidinol. L-Histidinol phosphate + H2O <=> L-Histidinol + Orthophosphate (R03013, EC 3.1.3.15). Catalysed by imidazoleglycerol-phosphate dehydratase / histidinol-phosphatase: CTT31_21115.
(9) L-Histidinol <=> L-Histidinal. L-Histidinol + NAD+ <=> L-Histidinal + NADH + H+ (R03012, EC 1.1.1.23). Catalysed by histidinol dehydrogenase: hisD (CTT31_21105).
(10) L-Histidinal <=> L-Histidine. L-Histidinal + H2O + NAD+ <=> L-Histidine + NADH + H+ (R01163, EC 1.1.1.23). Catalysed by histidinol dehydrogenase: hisD.

Heme biosynthesis, plants and bacteria, glutamate => heme (module M00121, complete in this genome):
(1) L-Glutamate <=> L-Glutamyl-tRNA(Glu). tRNA(Glu) + L-Glutamate + ATP <=> L-Glutamyl-tRNA(Glu) + Diphosphate + AMP (R05578, EC 6.1.1.17). Catalysed by glutamyl-tRNA synthetase: CTT31_03500.
(2) L-Glutamyl-tRNA(Glu) <=> (S)-4-Amino-5-oxopentanoate. L-Glutamyl-tRNA(Glu) + NADPH + H+ <=> (S)-4-Amino-5-oxopentanoate + tRNA(Glu) + NADP+ (R04109, EC 1.2.1.70). Catalysed by glutamyl-tRNA reductase: CTT31_03915.
(3) (S)-4-Amino-5-oxopentanoate <=> 5-Aminolevulinate. 5-Aminolevulinate <=> (S)-4-Amino-5-oxopentanoate (R02272, EC 5.4.3.8). Catalysed by glutamate-1-semialdehyde 2,1-aminomutase: CTT31_05870, hemL (CTT31_13940).
(4) 5-Aminolevulinate <=> Porphobilinogen. 2 5-Aminolevulinate <=> Porphobilinogen + 2 H2O (R00036, EC 4.2.1.24). Catalysed by porphobilinogen synthase: CTT31_17355.
(5) Porphobilinogen <=> Hydroxymethylbilane. 4 Porphobilinogen + H2O <=> Hydroxymethylbilane + 4 Ammonia (R00084, EC 2.5.1.61). Catalysed by hydroxymethylbilane synthase: CTT31_00425.
(6) Hydroxymethylbilane <=> Uroporphyrinogen III. Hydroxymethylbilane <=> Uroporphyrinogen III + H2O (R03165, EC 4.2.1.75). Catalysed by uroporphyrinogen III methyltransferase / synthase: CTT31_00430.
(7) Uroporphyrinogen III <=> Coproporphyrinogen III. Uroporphyrinogen III <=> Coproporphyrinogen III + 4 CO2 (R03197, EC 4.1.1.37). Catalysed by uroporphyrinogen decarboxylase: CTT31_01050.
(8) Coproporphyrinogen III <=> Protoporphyrinogen IX. Coproporphyrinogen III + Oxygen <=> Protoporphyrinogen IX + 2 CO2 + 2 H2O (R03220, EC 1.3.3.3). Catalysed by coproporphyrinogen III oxidase: CTT31_00130. Alternatively: Coproporphyrinogen III + 2 S-Adenosyl-L-methionine <=> Protoporphyrinogen IX + 2 CO2 + 2 L-Methionine + 2 5'-Deoxyadenosine (R06895, EC 1.3.98.3). Catalysed by oxygen-independent coproporphyrinogen III oxidase: hemN (CTT31_01675).
(9) Protoporphyrinogen IX => Protoporphyrin. Protoporphyrinogen IX + 3 Acceptor <=> Protoporphyrin + 3 Reduced acceptor (R12605, EC 1.3.99.-). Catalysed by protoporphyrinogen IX oxidase: CTT31_13930.
(10) Protoporphyrin <=> Heme. Protoporphyrin + Fe2+ <=> Heme + 2 H+ (R00310, EC 4.98.1.1). Catalysed by protoporphyrin/coproporphyrin ferrochelatase: CTT31_20575.

Riboflavin biosynthesis, plants and bacteria, GTP => riboflavin/FMN/FAD (module M00125, complete in this genome):
(1) GTP <=> 2,5-Diamino-6-(5-phospho-D-ribosylamino)pyrimidin-4(3H)-one. GTP + 4 H2O <=> Formate + 2,5-Diamino-6-(5-phospho-D-ribosylamino)pyrimidin-4(3H)-one + 2 Orthophosphate (R00425, EC 3.5.4.25). Catalysed by GTP cyclohydrolase II: CTT31_13220; 3,4-dihydroxy 2-butanone 4-phosphate synthase / GTP cyclohydrolase II: ribB (CTT31_13655).
(2) 2,5-Diamino-6-(5-phospho-D-ribosylamino)pyrimidin-4(3H)-one <=> 5-Amino-6-(5'-phosphoribosylamino)uracil. 2,5-Diamino-6-(5-phospho-D-ribosylamino)pyrimidin-4(3H)-one + H2O <=> 5-Amino-6-(5'-phosphoribosylamino)uracil + Ammonia (R03459, EC 3.5.4.26). Catalysed by diaminohydroxyphosphoribosylaminopyrimidine deaminase / 5-amino-6-(5-phosphoribosylamino)uracil reductase: ribD (CTT31_13665).
(3) 5-Amino-6-(5'-phosphoribosylamino)uracil <=> 5-Amino-6-(5'-phospho-D-ribitylamino)uracil. 5-Amino-6-(5'-phospho-D-ribitylamino)uracil + NADP+ <=> 5-Amino-6-(5'-phosphoribosylamino)uracil + NADPH + H+ (R03458, EC 1.1.1.193). Catalysed by diaminohydroxyphosphoribosylaminopyrimidine deaminase / 5-amino-6-(5-phosphoribosylamino)uracil reductase: ribD.
(4) 5-Amino-6-(5'-phospho-D-ribitylamino)uracil <=> 5-Amino-6-(1-D-ribitylamino)uracil. 5-Amino-6-(5'-phospho-D-ribitylamino)uracil + H2O <=> 5-Amino-6-(1-D-ribitylamino)uracil + Orthophosphate (R07280, EC 3.1.3.104). Catalysed by FMN hydrolase / 5-amino-6-(5-phospho-D-ribitylamino)uracil phosphatase: CTT31_00380.
(5) New starting compound: D-Ribulose 5-phosphate <=> L-3,4-Dihydroxybutan-2-one 4-phosphate. D-Ribulose 5-phosphate <=> L-3,4-Dihydroxybutan-2-one 4-phosphate + Formate (R07281, EC 4.1.99.12). Catalysed by 3,4-dihydroxy 2-butanone 4-phosphate synthase / GTP cyclohydrolase II: ribB.
(6) 5-Amino-6-(1-D-ribitylamino)uracil + L-3,4-Dihydroxybutan-2-one 4-phosphate <=> 6,7-Dimethyl-8-(D-ribityl)lumazine. 5-Amino-6-(1-D-ribitylamino)uracil + L-3,4-Dihydroxybutan-2-one 4-phosphate <=> 6,7-Dimethyl-8-(D-ribityl)lumazine + 2 H2O + Orthophosphate (R04457, EC 2.5.1.78). Catalysed by 6,7-dimethyl-8-ribityllumazine synthase: CTT31_13650.
(7) 6,7-Dimethyl-8-(D-ribityl)lumazine <=> Riboflavin. 2 6,7-Dimethyl-8-(D-ribityl)lumazine <=> Riboflavin + 5-Amino-6-(1-D-ribitylamino)uracil (R00066, EC 2.5.1.9). Catalysed by riboflavin synthase: CTT31_08025, CTT31_13660.
(8) Riboflavin <=> FMN. ATP + Riboflavin <=> ADP + FMN (R00549, EC 2.7.1.26). Catalysed by riboflavin kinase / FMN adenylyltransferase: CTT31_12320.
(9) FMN <=> FAD. ATP + FMN <=> Diphosphate + FAD (R00161, EC 2.7.7.2). Catalysed by riboflavin kinase / FMN adenylyltransferase: CTT31_12320.

Ubiquinone biosynthesis, prokaryotes, chorismate (+ polyprenyl-PP) => ubiquinol (module M00117, complete in this genome):
(1) Chorismate <=> 4-Hydroxybenzoate. 4-Hydroxybenzoate + Pyruvate <=> Chorismate (R01302, EC 4.1.3.40). Catalysed by chorismate lyase: CTT31_14705.
(2) 4-Hydroxybenzoate + all-trans-Polyprenyl diphosphate <=> 4-Hydroxy-3-polyprenylbenzoate. all-trans-Polyprenyl diphosphate + 4-Hydroxybenzoate <=> 4-Hydroxy-3-polyprenylbenzoate + Diphosphate (R05000, EC 2.5.1.39). Catalysed by 4-hydroxybenzoate polyprenyltransferase: ubiA (CTT31_14700).
(3) 4-Hydroxy-3-polyprenylbenzoate <=> 2-Polyprenylphenol. 2-Polyprenylphenol + CO2 <=> 4-Hydroxy-3-polyprenylbenzoate (R04985, EC 4.1.1.98). Catalysed by 4-hydroxy-3-polyprenylbenzoate decarboxylase: CTT31_00455; flavin prenyltransferase: CTT31_02910.
(4) 2-Polyprenylphenol <=> 2-Polyprenyl-6-hydroxyphenol. 2-Polyprenylphenol + NADPH + H+ + Oxygen <=> 2-Polyprenyl-6-hydroxyphenol + NADP+ + H2O (R08768, EC 1.14.13.240). Catalysed by 2-polyprenylphenol 6-hydroxylase: CTT31_04050.
(5) 2-Polyprenyl-6-hydroxyphenol <=> 2-Polyprenyl-6-methoxyphenol. 2-Polyprenyl-6-hydroxyphenol + S-Adenosyl-L-methionine <=> 2-Polyprenyl-6-methoxyphenol + S-Adenosyl-L-homocysteine (R08769, EC 2.1.1.222). Catalysed by 2-polyprenyl-6-hydroxyphenyl methylase / 3-demethylubiquinone-9 3-methyltransferase: CTT31_08560.
(6) 2-Polyprenyl-6-methoxyphenol <=> 2-Methoxy-6-all-trans-polyprenyl-1,4-benzoquinol. 2-Polyprenyl-6-methoxyphenol + Oxygen <=> 2-Methoxy-6-all-trans-polyprenyl-1,4-benzoquinol + H2O (R12658, EC 1.14.13.-). Catalysed by 2-octaprenyl-6-methoxyphenol hydroxylase: CTT31_04045.
(7) 2-Methoxy-6-all-trans-polyprenyl-1,4-benzoquinol <=> 5-Methoxy-2-methyl-3-(all-trans-polyprenyl)benzene-1,4-diol. S-Adenosyl-L-methionine + 2-Methoxy-6-all-trans-polyprenyl-1,4-benzoquinol <=> S-Adenosyl-L-homocysteine + 5-Methoxy-2-methyl-3-(all-trans-polyprenyl)benzene-1,4-diol (R09737, EC 2.1.1.201). Catalysed by demethylmenaquinone methyltransferase / 2-methoxy-6-polyprenyl-1,4-benzoquinol methylase: CTT31_17310.
(8) 5-Methoxy-2-methyl-3-(all-trans-polyprenyl)benzene-1,4-diol <=> 3-Demethylubiquinol. 5-Methoxy-2-methyl-3-(all-trans-polyprenyl)benzene-1,4-diol + Reduced acceptor + Oxygen <=> 3-Demethylubiquinol + Acceptor + H2O (R12067, EC 1.14.99.60). Catalysed by 3-demethoxyubiquinol 3-hydroxylase: CTT31_03820.
(9) 3-Demethylubiquinol <=> Ubiquinol. S-Adenosyl-L-methionine + 3-Demethylubiquinol <=> S-Adenosyl-L-homocysteine + Ubiquinol (R12657, EC 2.1.1.64). Catalysed by 2-polyprenyl-6-hydroxyphenyl methylase / 3-demethylubiquinone-9 3-methyltransferase: CTT31_08560.

Siroheme biosynthesis, glutamyl-tRNA => siroheme (module M00846, complete in this genome):
(1) L-Glutamyl-tRNA(Glu) <=> (S)-4-Amino-5-oxopentanoate. Reaction R04109 (CTT31_03915), as in step 2 of module M00121.
(2) (S)-4-Amino-5-oxopentanoate <=> 5-Aminolevulinate. Reaction R02272 (CTT31_05870, hemL), as in step 3 of module M00121.
(3) 5-Aminolevulinate <=> Porphobilinogen. Reaction R00036 (CTT31_17355), as in step 4 of module M00121.
(4) Porphobilinogen <=> Hydroxymethylbilane. Reaction R00084 (CTT31_00425), as in step 5 of module M00121.
(5) Hydroxymethylbilane <=> Uroporphyrinogen III. Reaction R03165 (CTT31_00430), as in step 6 of module M00121.
(6) Uroporphyrinogen III <=> Precorrin 2. 2 S-Adenosyl-L-methionine + Uroporphyrinogen III <=> 2 S-Adenosyl-L-homocysteine + Precorrin 2 (R03194, EC 2.1.1.107). Catalysed by uroporphyrin-III C-methyltransferase / precorrin-2 dehydrogenase / sirohydrochlorin ferrochelatase: cobA (CTT31_01580); uroporphyrinogen III methyltransferase / synthase: CTT31_00430.
(7) Precorrin 2 <=> Sirohydrochlorin. Precorrin 2 + NAD+ <=> Sirohydrochlorin + NADH + H+ (R03947, EC 1.3.1.76). Catalysed by uroporphyrin-III C-methyltransferase / precorrin-2 dehydrogenase / sirohydrochlorin ferrochelatase: cobA.
(8) Sirohydrochlorin <=> Siroheme. Siroheme + 2 H+ <=> Fe2+ + Sirohydrochlorin (R02864, EC 4.99.1.4). Catalysed by uroporphyrin-III C-methyltransferase / precorrin-2 dehydrogenase / sirohydrochlorin ferrochelatase: cobA.

Shikimate pathway, phosphoenolpyruvate + erythrose-4P => chorismate (module M00022, complete in this genome):
(1) Phosphoenolpyruvate + D-Erythrose 4-phosphate <=> 2-Dehydro-3-deoxy-D-arabino-heptonate 7-phosphate. Phosphoenolpyruvate + D-Erythrose 4-phosphate + H2O <=> 2-Dehydro-3-deoxy-D-arabino-heptonate 7-phosphate + Orthophosphate (R01826, EC 2.5.1.54). Catalysed by 3-deoxy-7-phosphoheptulonate synthase: CTT31_21395.
(2) 2-Dehydro-3-deoxy-D-arabino-heptonate 7-phosphate <=> 3-Dehydroquinate. 2-Dehydro-3-deoxy-D-arabino-heptonate 7-phosphate <=> 3-Dehydroquinate + Orthophosphate (R03083, EC 4.2.3.4). Catalysed by 3-dehydroquinate synthase: CTT31_01835.
(3) 3-Dehydroquinate <=> 3-Dehydroshikimate. 3-Dehydroquinate <=> 3-Dehydroshikimate + H2O (R03084, EC 4.2.1.10). Catalysed by 3-dehydroquinate dehydratase II: aroQ (CTT31_02235).
(4) 3-Dehydroshikimate <=> Shikimate. Shikimate + NADP+ <=> 3-Dehydroshikimate + NADPH + H+ (R02413, EC 1.1.1.25). Catalysed by shikimate dehydrogenase: CTT31_00145.
(5) Shikimate <=> Shikimate 3-phosphate. ATP + Shikimate <=> ADP + Shikimate 3-phosphate (R02412, EC 2.7.1.71). Catalysed by shikimate kinase: CTT31_01830.
(6) Shikimate 3-phosphate <=> 5-O-(1-Carboxyvinyl)-3-phosphoshikimate. Phosphoenolpyruvate + Shikimate 3-phosphate <=> Orthophosphate + 5-O-(1-Carboxyvinyl)-3-phosphoshikimate (R03460, EC 2.5.1.19). Catalysed by 3-phosphoshikimate 1-carboxyvinyltransferase: aroA (CTT31_08575).
(7) 5-O-(1-Carboxyvinyl)-3-phosphoshikimate <=> Chorismate. 5-O-(1-Carboxyvinyl)-3-phosphoshikimate <=> Chorismate + Orthophosphate (R01714, EC 4.2.3.5). Catalysed by chorismate synthase: CTT31_11995.

Tryptophan biosynthesis, chorismate => tryptophan (module M00023, complete in this genome):
(1) Chorismate <=> Anthranilate. Chorismate + Ammonia <=> Anthranilate + Pyruvate + H2O (R00985, EC 4.1.3.27). Catalysed by anthranilate synthase component I: CTT31_10090; anthranilate synthase component II: CTT31_01875, CTT31_10095. Alternatively: Chorismate + L-Glutamine <=> Anthranilate + Pyruvate + L-Glutamate (R00986, EC 4.1.3.27). Catalysed by anthranilate synthase component I: CTT31_10090; anthranilate synthase component II: CTT31_01875, CTT31_10095.
(2) Anthranilate <=> N-(5-Phospho-D-ribosyl)anthranilate. N-(5-Phospho-D-ribosyl)anthranilate + Diphosphate <=> Anthranilate + 5-Phospho-alpha-D-ribose 1-diphosphate (R01073, EC 2.4.2.18). Catalysed by anthranilate phosphoribosyltransferase: trpD (CTT31_10100).
(3) N-(5-Phospho-D-ribosyl)anthranilate <=> 1-(2-Carboxyphenylamino)-1-deoxy-D-ribulose 5-phosphate (R03509, EC 5.3.1.24). Catalysed by indole-3-glycerol phosphate synthase / phosphoribosylanthranilate isomerase: CTT31_10105.
(4) 1-(2-Carboxyphenylamino)-1-deoxy-D-ribulose 5-phosphate <=> Indoleglycerol phosphate. 1-(2-Carboxyphenylamino)-1-deoxy-D-ribulose 5-phosphate <=> Indoleglycerol phosphate + CO2 + H2O (R03508, EC 4.1.1.48). Catalysed by indole-3-glycerol phosphate synthase / phosphoribosylanthranilate isomerase: CTT31_10105.
(5) Indoleglycerol phosphate <=> L-Tryptophan. L-Serine + Indoleglycerol phosphate <=> L-Tryptophan + D-Glyceraldehyde 3-phosphate + H2O (R02722, EC 4.2.1.20). Catalysed by tryptophan synthase alpha chain: CTT31_10115; tryptophan synthase beta chain: trpB (CTT31_10110).

Glyoxylate cycle (module M00012, complete in this genome):
(1) Acetyl-CoA + Oxaloacetate <=> Citrate. Citrate + CoA <=> Acetyl-CoA + H2O + Oxaloacetate (R00351, EC 2.3.3.1, 2.3.3.5). Catalysed by citrate synthase: gltA (CTT31_08245); 2-methylcitrate synthase: CTT31_22750.
(2) Citrate <=> cis-Aconitate. Citrate <=> cis-Aconitate + H2O (R01325, EC 4.2.1.3). Catalysed by aconitate hydratase: acnA (CTT31_01520); aconitate hydratase 2 / 2-methylisocitrate dehydratase: acnB (CTT31_00820).
(3) cis-Aconitate <=> Isocitrate. Isocitrate <=> cis-Aconitate + H2O (R01900, EC 4.2.1.3). Catalysed by aconitate hydratase: acnA; aconitate hydratase 2 / 2-methylisocitrate dehydratase: acnB.
(4) Isocitrate <=> Glyoxylate. Isocitrate <=> Succinate + Glyoxylate (R00479, EC 4.1.3.1). Catalysed by isocitrate/methylisocitrate lyase: CTT31_21455.
(5) Acetyl-CoA + Glyoxylate <=> (S)-Malate. (S)-Malate + CoA <=> Acetyl-CoA + H2O + Glyoxylate (R00472, EC 2.3.3.9). Catalysed by malate synthase: CTT31_21460.
(6) (S)-Malate <=> Oxaloacetate. (S)-Malate + NAD+ <=> Oxaloacetate + NADH + H+ (R00342, EC 1.1.1.37). Catalysed by malate dehydrogenase: CTT31_13995.

Threonine biosynthesis, aspartate => homoserine => threonine (module M00018, complete in this genome):
(1) L-Aspartate <=> 4-Phospho-L-aspartate. ATP + L-Aspartate <=> ADP + 4-Phospho-L-aspartate (R00480, EC 2.7.2.4). Catalysed by aspartate kinase: CTT31_07365, CTT31_13200; bifunctional aspartokinase / homoserine dehydrogenase 1: CTT31_13690; bifunctional aspartokinase / homoserine dehydrogenase 2: CTT31_01795.
(2) 4-Phospho-L-aspartate <=> L-Aspartate 4-semialdehyde. L-Aspartate 4-semialdehyde + Orthophosphate + NADP+ <=> 4-Phospho-L-aspartate + NADPH + H+ (R02291, EC 1.2.1.11). Catalysed by aspartate-semialdehyde dehydrogenase: CTT31_05565, asd (CTT31_21240).
(3) L-Aspartate 4-semialdehyde <=> L-Homoserine. L-Homoserine + NAD+ <=> L-Aspartate 4-semialdehyde + NADH + H+ (R01773, EC 1.1.1.3). Catalysed by bifunctional aspartokinase / homoserine dehydrogenase 1: CTT31_13690; bifunctional aspartokinase / homoserine dehydrogenase 2: CTT31_01795. Alternatively: L-Homoserine + NADP+ <=> L-Aspartate 4-semialdehyde + NADPH + H+ (R01775, EC 1.1.1.3). Catalysed by bifunctional aspartokinase / homoserine dehydrogenase 1: CTT31_13690; bifunctional aspartokinase / homoserine dehydrogenase 2: CTT31_01795.
(4) L-Homoserine <=> O-Phospho-L-homoserine. ATP + L-Homoserine <=> ADP + O-Phospho-L-homoserine (R01771, EC 2.7.1.39). Catalysed by homoserine kinase: CTT31_13685.
(5) O-Phospho-L-homoserine <=> L-Threonine. O-Phospho-L-homoserine + H2O <=> L-Threonine + Orthophosphate (R01466, EC 4.2.3.1). Catalysed by threonine synthase: CTT31_13680.

Leucine biosynthesis, 2-oxoisovalerate => 2-oxoisocaproate (module M00432, complete in this genome):
(1) 3-Methyl-2-oxobutanoic acid + Acetyl-CoA <=> alpha-Isopropylmalate. alpha-Isopropylmalate + CoA <=> Acetyl-CoA + 3-Methyl-2-oxobutanoic acid + H2O (R01213, EC 2.3.3.13). Catalysed by 2-isopropylmalate synthase: CTT31_00705.
(2) alpha-Isopropylmalate <=> (2R,3S)-3-Isopropylmalate. alpha-Isopropylmalate <=> 2-Isopropylmaleate + H2O (R03968, EC 4.2.1.33). Catalysed by 3-isopropylmalate/(R)-2-methylmalate dehydratase large subunit: leuC (CTT31_00715); 3-isopropylmalate/(R)-2-methylmalate dehydratase small subunit: leuD (CTT31_00720). Then: (2R,3S)-3-Isopropylmalate <=> 2-Isopropylmaleate + H2O (R04001, EC 4.2.1.33). Catalysed by 3-isopropylmalate/(R)-2-methylmalate dehydratase large subunit: leuC; 3-isopropylmalate/(R)-2-methylmalate dehydratase small subunit: leuD.
(3) (2R,3S)-3-Isopropylmalate => 4-Methyl-2-oxopentanoate. (2R,3S)-3-Isopropylmalate + NAD+ <=> (2S)-2-Isopropyl-3-oxosuccinate + NADH + H+ (R04426, EC 1.1.1.85). Catalysed by 3-isopropylmalate dehydrogenase: leuB (CTT31_00710). Then: 4-Methyl-2-oxopentanoate + CO2 <=> (2S)-2-Isopropyl-3-oxosuccinate (R01652). Non-enzymatic.

dTDP-L-Rha biosynthesis, Glc-1P => dTDP-L-Rha (module M00793, complete in this genome):
(1) D-Glucose 1-phosphate <=> dTDP-glucose. dTTP + D-Glucose 1-phosphate <=> Diphosphate + dTDP-glucose (R02328, EC 2.7.7.24). Catalysed by glucose-1-phosphate thymidylyltransferase: rfbA (CTT31_02800).
(2) dTDP-glucose <=> dTDP-4-oxo-6-deoxy-D-glucose. dTDP-glucose <=> dTDP-4-oxo-6-deoxy-D-glucose + H2O (R06513, EC 4.2.1.46). Catalysed by dTDP-glucose 4,6-dehydratase: rfbB (CTT31_02795).
(3) dTDP-4-oxo-6-deoxy-D-glucose <=> dTDP-4-dehydro-beta-L-rhamnose (R06514, EC 5.1.3.13). Catalysed by dTDP-4-dehydrorhamnose 3,5-epimerase: rfbC (CTT31_02805).
(4) dTDP-4-dehydro-beta-L-rhamnose <=> dTDP-L-rhamnose. dTDP-L-rhamnose + NADP+ <=> dTDP-4-dehydro-beta-L-rhamnose + NADPH + H+ (R02777, EC 1.1.1.133). Catalysed by dTDP-4-dehydrorhamnose reductase: rfbD (CTT31_02810).

Cysteine biosynthesis, serine => cysteine (module M00021, complete in this genome):
(1) L-Serine <=> O-Acetyl-L-serine. L-Serine + Acetyl-CoA <=> O-Acetyl-L-serine + CoA (R00586, EC 2.3.1.30). Catalysed by serine O-acetyltransferase: cysE (CTT31_14630).
(2) O-Acetyl-L-serine + Hydrogen sulfide <=> L-Cysteine. O-Acetyl-L-serine + Hydrogen sulfide <=> L-Cysteine + Acetate (R00897, EC 2.5.1.47). Catalysed by cysteine synthase: cysK (CTT31_06935).

C5 isoprenoid biosynthesis, non-mevalonate pathway (module M00096, partly present):
(1) D-Glyceraldehyde 3-phosphate + Pyruvate <=> 1-Deoxy-D-xylulose 5-phosphate. Pyruvate + D-Glyceraldehyde 3-phosphate <=> 1-Deoxy-D-xylulose 5-phosphate + CO2 (R05636, EC 2.2.1.7). Catalysed by 1-deoxy-D-xylulose-5-phosphate synthase: CTT31_13625.
(2) 1-Deoxy-D-xylulose 5-phosphate <=> 2-C-Methyl-D-erythritol 4-phosphate. 2-C-Methyl-D-erythritol 4-phosphate + NADP+ <=> 1-Deoxy-D-xylulose 5-phosphate + NADPH + H+ (R05688, EC 1.1.1.267). Catalysed by 1-deoxy-D-xylulose-5-phosphate reductoisomerase: CTT31_11645.
(3) 2-C-Methyl-D-erythritol 4-phosphate <=> 4-(Cytidine 5'-diphospho)-2-C-methyl-D-erythritol. 2-C-Methyl-D-erythritol 4-phosphate + CTP <=> 4-(Cytidine 5'-diphospho)-2-C-methyl-D-erythritol + Diphosphate (R05633, EC 2.7.7.60). Catalysed by 2-C-methyl-D-erythritol 4-phosphate cytidylyltransferase: CTT31_03240.
(4) 4-(Cytidine 5'-diphospho)-2-C-methyl-D-erythritol <=> 2-Phospho-4-(cytidine 5'-diphospho)-2-C-methyl-D-erythritol. 4-(Cytidine 5'-diphospho)-2-C-methyl-D-erythritol + ATP <=> 2-Phospho-4-(cytidine 5'-diphospho)-2-C-methyl-D-erythritol + ADP (R05634, EC 2.7.1.148). Catalysed by 4-diphosphocytidyl-2-C-methyl-D-erythritol kinase: CTT31_03905.
(5) 2-Phospho-4-(cytidine 5'-diphospho)-2-C-methyl-D-erythritol <=> 2-C-Methyl-D-erythritol 2,4-cyclodiphosphate. 2-Phospho-4-(cytidine 5'-diphospho)-2-C-methyl-D-erythritol <=> 2-C-Methyl-D-erythritol 2,4-cyclodiphosphate + CMP (R05637, EC 4.6.1.12). Catalysed by 2-C-methyl-D-erythritol 2,4-cyclodiphosphate synthase: CTT31_03245.
(6) 2-C-Methyl-D-erythritol 2,4-cyclodiphosphate <=> 1-Hydroxy-2-methyl-2-butenyl 4-diphosphate. 2-C-Methyl-D-erythritol 2,4-cyclodiphosphate + 2 Reduced ferredoxin <=> 1-Hydroxy-2-methyl-2-butenyl 4-diphosphate + H2O + 2 Oxidized ferredoxin (R08689, EC 1.17.7.1). Catalysed by (E)-4-hydroxy-3-methylbut-2-enyl-diphosphate synthase: CTT31_03080. Alternatively: 1-Hydroxy-2-methyl-2-butenyl 4-diphosphate + H2O + Oxidized flavodoxin <=> 2-C-Methyl-D-erythritol 2,4-cyclodiphosphate + Reduced flavodoxin (R10859, EC 1.17.7.3). Catalysed by (E)-4-hydroxy-3-methylbut-2-enyl-diphosphate synthase: CTT31_03080.
(7) 1-Hydroxy-2-methyl-2-butenyl 4-diphosphate <=> Isopentenyl diphosphate. 1-Hydroxy-2-methyl-2-butenyl 4-diphosphate + 2 Reduced ferredoxin + 2 H+ <=> Isopentenyl diphosphate + 2 Oxidized ferredoxin + H2O (R05884, EC 1.17.7.4). Catalysed by 4-hydroxy-3-methylbut-2-en-1-yl diphosphate reductase: CTT31_12300.
(8) Isopentenyl diphosphate <=> Dimethylallyl diphosphate. Reaction R01123. No gene is listed for this step.

Lysine biosynthesis, DAP aminotransferase pathway, aspartate => lysine (module M00527, partly present):
(1) L-Aspartate <=> 4-Phospho-L-aspartate. Reaction R00480 (CTT31_07365, CTT31_13200, CTT31_13690, CTT31_01795), as in step 1 of module M00018.
(2) 4-Phospho-L-aspartate <=> L-Aspartate 4-semialdehyde. Reaction R02291 (CTT31_05565, asd), as in step 2 of module M00018.
